AGORA2 Bacillus cereus VD200: Phenylpropanoid biosynthesis
Organism: Bacillus cereus VD200
4 reactions and 2 genes.

- Coniferaldehyde + H2O + NADP+ ⇌ Ferulate + 2 H+ + NADPH in the cytosol. Coniferyl aldehyde:NADP oxidoreductase, encoded by IKG_RS22505 or WP_000547868.1.
- Coniferaldehyde + H2O + NAD+ ⇌ Ferulate + 2 H+ + NADH in the cytosol. Coniferyl aldehyde:NAD oxidoreductase, encoded by WP_000547868.1 or IKG_RS22505.
- H2O + NADP+ + Sinapaldehyde ⇌ 2 H+ + NADPH + Sinapate in the cytosol. sinapoyl aldehyde:NADP oxidoreductase, encoded by WP_000547868.1 or IKG_RS22505.
- H2O + NAD+ + Sinapaldehyde ⇌ 2 H+ + NADH + Sinapate in the cytosol. sinapoyl aldehyde:NAD oxidoreductase, encoded by IKG_RS22505 or WP_000547868.1.

Genes: IKG_RS22505, WP_000547868.1